Prokaryote_Universal (emmamglass/reconstructor): (+)-camphor degradation
Organism: an organism or community that the file does not name
19 reactions.
The model file names no subsystems; reactions are grouped by the subsystem or pathway that their identifiers have in BiGG, VMH, KEGG or MetaCyc, so a group may be only a fragment of its pathway.

1. D-Camphor Monooxygenase, EC 1.14.15.1
   O2 + 2 H+ + D-Camphor + Reduced-Putidaredoxins <=> H2O + (+)-exo-5-Hydroxycamphor + Oxidized-Putidaredoxins  (cytosol)

2. 5-exo-hydroxycamphor dehydrogenase, EC 1.1.1.-, 1.1.1.1, 1.1.1.327
   NAD + (+)-exo-5-Hydroxycamphor <=> NADH + H+ + 2,5-Diketocamphane  (cytosol)

3. (+)-bornane-2,5-dione,NADH:oxygen oxidoreductase (1,2-lactonizing), EC 1.14.13.-, 1.14.13.162
   NADH + O2 + H+ + 2,5-Diketocamphane => H2O + NAD + 5-Oxo-1,2-campholide  (cytosol)

4. R544-RXN
   5-Oxo-1,2-campholide <=> H+ + 2-Oxo-delta3-4,5,5-trimethylcyclopentenylacetate  (cytosol)

5. (4,5,5-trimethyl-2-oxocyclopent-3-enyl)acetyl-CoA synthase, EC 6.2.1.-, 6.2.1.38
   ATP + CoA + 2-Oxo-delta3-4,5,5-trimethylcyclopentenylacetate => PPi + AMP + H+ + 2-Oxo-delta3-4,5,5-trimethylcyclopentenylacetyl-CoA  (cytosol)

6. (2,2,3-trimethyl-5-oxocyclopent-3-enyl)acetyl-CoA 1,5-monooxygenase, EC 1.14.13.-, 1.14.13.160
   NADPH + O2 + H+ + 2-Oxo-delta3-4,5,5-trimethylcyclopentenylacetyl-CoA => H2O + NADP + 5-hydroxy-3,4,4-trimethyl-delta2-pimeloyl-CoA-delta-lactone  (cytosol)

7. R547-RXN
   5-hydroxy-3,4,4-trimethyl-delta2-pimeloyl-CoA-delta-lactone <=> H+ + delta2,5-3,4,4-trimethylpimeloyl-CoA  (cytosol)

8. RXN-13045
   H2O + 3 CoA + delta2,5-3,4,4-trimethylpimeloyl-CoA <=> 3 Acetyl-CoA + H+ + Isobutyryl-CoA  (cytosol)

9. 5-exo-hydroxycamphor dehydrogenase, EC 1.1.1.-, 1.1.1.1, 1.1.1.327
   NAD + (+)-exo-5-Hydroxycamphor <=> NADH + H+ + 2,5-Diketocamphane  (cytosol)

10. 5-exo-hydroxycamphor dehydrogenase, EC 1.1.1.-, 1.1.1.1, 1.1.1.327
   NAD + (+)-exo-5-Hydroxycamphor <=> NADH + H+ + 2,5-Diketocamphane  (cytosol)

11. 5-exo-hydroxycamphor dehydrogenase, EC 1.1.1.-, 1.1.1.1, 1.1.1.327
   NAD + (+)-exo-5-Hydroxycamphor <=> NADH + H+ + 2,5-Diketocamphane  (cytosol)

12. 5-exo-hydroxycamphor dehydrogenase, EC 1.1.1.-, 1.1.1.1, 1.1.1.327
   NAD + (+)-exo-5-Hydroxycamphor <=> NADH + H+ + 2,5-Diketocamphane  (cytosol)

13. rxn43043_c, EC 1.14.14.108
   O2 + FMNH2 + 2,5-Diketocamphane => H2O + FMN + 5-Oxo-1,2-campholide  (cytosol)

14. rxn40489_c, EC 1.14.15.1
   O2 + 2 H+ + D-Camphor + 2 Reduced-Putidaredoxins <=> H2O + (+)-exo-5-Hydroxycamphor + 2 Oxidized-Putidaredoxins  (cytosol)

15. (-)-camphor 5-monooxygenase, EC 1.14.15.1
   O2 + 2 H+ + (-)-Camphor + Reduced-Putidaredoxins <=> H2O + (-)-3-exo-hydroxycamphor + Oxidized-Putidaredoxins  (cytosol)

16. RXN-13042, EC 1.1.1.-
   NAD + (-)-3-exo-hydroxycamphor <=> NADH + H+ + (1S)-bornane-2,5-dione  (cytosol)

17. RXN-13043, EC 1.14.13.-
   NADH + O2 + H+ + (1S)-bornane-2,5-dione => H2O + NAD + 5-Oxo-1,2-campholide  (cytosol)

18. rxn40971_c, EC 1.14.14.155
   O2 + FMNH2 + (1S)-bornane-2,5-dione => H2O + FMN + 5-Oxo-1,2-campholide  (cytosol)

19. rxn45420_c
   O2 + 2 H+ + (-)-Camphor + 2 Reduced-Putidaredoxins <=> H2O + (-)-3-exo-hydroxycamphor + 2 Oxidized-Putidaredoxins  (cytosol)